L-isoleucine biosynthesis II in an organism or community that the file does not name
Subsystem of ecoli_k12-draft (kshitijtandon/fisabio-gapseq-workshop), a genome-scale metabolic model of an organism or community that the file does not name. It holds 16 reactions and 14 genes.

reaction | equation | compartment | EC | gene rule | PMID
rxn00806_c0: L-Leucine:2-oxoglutarate aminotransferase | 2-Oxoglutarate + L-Leucine <-> L-Glutamate + 4MOP | cytosol | 2.6.1.42 | YP_026247.1 | -
rxn00903_c0: L-Valine:2-oxoglutarate aminotransferase | 2-Oxoglutarate + L-Valine <-> L-Glutamate + 3-Methyl-2-oxobutanoate | cytosol | 2.6.1.42 | YP_026247.1 | -
rxn01575_c0: L-Isoleucine:2-oxoglutarate aminotransferase | 2-Oxoglutarate + L-Isoleucine <-> L-Glutamate + 3MOP | cytosol | 2.6.1.42 | YP_026247.1 | -
rxn00898_c0: 2,3-Dihydroxy-3-methylbutanoate hydro-lyase | 2,3-Dihydroxy-isovalerate -> H2O + 3-Methyl-2-oxobutanoate | cytosol | 4.2.1.9 | NP_414803.1 or NP_416365.1 or NP_418717.1 or YP_026248.1 | -
rxn02749_c0: (R)-2-Methylmalate hydro-lyase | D-Citramalate <-> H2O + Citraconate | cytosol | 4.2.1.35 | NP_414613.1 and NP_414614.1 | -
rxn15467_c0: (R)-2,3-Dihydroxy-3-methylbutanoate hydro-lyase | (2R)-2,3-dihydroxy-3-methylbutanoate -> H2O + 3-Methyl-2-oxobutanoate | cytosol | 4.2.1.9 | NP_414803.1 or NP_416365.1 or NP_418717.1 or YP_026248.1 | -
rxn00003_c0: pyruvate:pyruvate acetaldehydetransferase (decarboxylating) | H+ + 2 Pyruvate -> CO2 + ALCTT | cytosol | 2.2.1.6, 4.1.3.18 | NP_414620.1 and (NP_415040.1 or NP_415392.1 or NP_418127.1 or YP_025294.2) | -
rxn02185_c0: 2-Acetolactate pyruvate-lyase (carboxylating) | ALCTT + TPP <-> Pyruvate + 2-Hydroxyethyl-ThPP | cytosol | 2.2.1.6, 4.1.3.18 | NP_414620.1 and (NP_415040.1 or NP_415392.1 or NP_418127.1 or YP_025294.2) | -
rxn00011_c0: pyruvate:thiamin diphosphate acetaldehydetransferase (decarboxylating) | H+ + Pyruvate + TPP -> CO2 + 2-Hydroxyethyl-ThPP | cytosol | 1.2.4.1 | NP_414620.1 and NP_414656.1 and (NP_415040.1 or NP_415392.1 or NP_418127.1 or YP_025294.2) | -
rxn03194_c0: (S)-2-Aceto-2-hydroxybutanoate pyruvate-lyase (carboxylating) | 2-Hydroxyethyl-ThPP + 2-Oxobutyrate <-> TPP + 2-Aceto-2-hydroxybutanoate | cytosol | 2.2.1.6, 4.1.3.18 | NP_414620.1 and (NP_415040.1 or NP_415392.1 or NP_418127.1 or YP_025294.2) | -
rxn15491_c0: (S)-2-Acetolactate pyruvate-lyase (carboxylating) | TPP + (2S)-2-hydroxy-2-methyl-3-oxobutanoate <-> Pyruvate + 2-Hydroxyethyl-ThPP | cytosol | 2.2.1.6, 4.1.3.18 | NP_414620.1 and (NP_415040.1 or NP_415392.1 or NP_418127.1 or YP_025294.2) | -
rxn08043_c0: pyruvate:2-oxobutanoate acetaldehydetransferase (decarboxylating) | H+ + Pyruvate + 2-Oxobutyrate -> CO2 + 2-Aceto-2-hydroxybutanoate | cytosol | 2.2.1.6, 4.1.3.18 | NP_414620.1 and (NP_415040.1 or NP_415392.1 or NP_418127.1 or YP_025294.2) | -
rxn08764_c0: ketol-acid reductoisomerase (2-Acetolactate) | H+ + NADPH + 2-Aceto-2-hydroxybutanoate <-> NADP + 2,3-Dihydroxy-3-methylvalerate | cytosol | 1.1.1.86, 1.1.1.89 | NP_418222.1 | -
rxn03437_c0: (R)-2,3-Dihydroxy-3-methylpentanoate hydro-lyase | 2,3-Dihydroxy-3-methylvalerate -> H2O + 3MOP | cytosol | 4.2.1.9 | NP_414803.1 or NP_416365.1 or NP_418717.1 or YP_026248.1 | -
rxn09889_c0: dihydroxy-acid dehydratase (2,3-dihydroxy-3-methylpentanoate) | 2,3-Dihydroxy-3-methylvalerate -> H2O + (R)-2-Oxo-3-methylpentanoate | cytosol | 4.2.1.9 | NP_414803.1 or NP_416365.1 or NP_418717.1 or YP_026248.1 | -
rxn15021_c0: pyruvate:pyruvate acetaldehydetransferase (decarboxylating) | H+ + 2 Pyruvate -> CO2 + (2S)-2-hydroxy-2-methyl-3-oxobutanoate | cytosol | 2.2.1.6, 4.1.3.18 | NP_414620.1 and (NP_415040.1 or NP_415392.1 or NP_418127.1 or YP_025294.2) | -